One subsystem of AGORA2 Escherichia coli DEC13A, a genome-scale metabolic model of Escherichia coli DEC13A, version 2.01: 17 reactions and 23 genes.

1. 5aizc decarboxylase, EC 4.1.1.21
   5-amino-1-(5-phospho-D-ribosyl)imidazole-4-carboxylate + proton -> 5-amino-1-(5-phospho-D-ribosyl)imidazole + Carbon dioxide  (cytosol)
   Genes: (BE02_RS18155 and BE02_RS18160) or BE02_RS18160 or BE02_RS18155

2. 5-Hydroxyisourate amidohydrolase
   5-Hydroxyisourate + Water <-> 5-Hydroxy-2-oxo-4-ureido-2,5-dihydro-1H-imidazole-5-carboxylate + proton  (cytosol)
   Genes: BE02_RS15665 or WP_000126560.1

3. Adenosine Deaminase, EC 3.5.4.4
   Adenosine + Water + proton -> Inosine + Ammonium  (cytosol)
   Genes: BE02_RS13540 or WP_000567490.1

4. Purine-Nucleoside Phosphorylase (Inosine), EC 2.4.2.1, 2.4.2.15
   Inosine + hydrogenphosphate <-> Hypoxanthine + alpha-D-Ribose 1-phosphate  (cytosol)
   Genes: BE02_RS20640 or WP_000224877.1

5. Purine-Nucleoside Phosphorylase (Deoxyinosine), EC 2.4.2.1, 2.4.2.4
   Deoxyinosine + hydrogenphosphate <-> 2-Deoxy-D-ribose 1-phosphate + Hypoxanthine  (cytosol)
   Genes: BE02_RS20640 or WP_000224877.1

6. Purine-Nucleoside Phosphorylase (Deoxyadenosine), EC 2.4.2.1
   2-deoxyadenosine + hydrogenphosphate <-> 2-Deoxy-D-ribose 1-phosphate + Adenine  (cytosol)
   Genes: BE02_RS20640 or WP_000224877.1

7. Purine-Nucleoside Phosphorylase (Deoxyguanosine), EC 2.4.2.1, 2.4.2.4
   Deoxyguanosine + hydrogenphosphate <-> 2-Deoxy-D-ribose 1-phosphate + Guanine  (cytosol)
   Genes: BE02_RS20640 or WP_000224877.1

8. Guanine Deaminase, EC 3.5.4.3
   Guanine + Water + proton -> Ammonium + Xanthine  (cytosol)
   Genes: (BE02_RS07115 or WP_001295158.1) or (WP_000567490.1 or BE02_RS13540)

9. Xanthine phosphoribosyltransferase, reversible, EC 2.4.2.22, 2.4.2.8
   Diphosphate + Xanthosine 5-phosphate <-> 5-Phospho-alpha-D-ribose 1-diphosphate + Xanthine  (cytosol)
   Genes: BE02_RS19945 or BE02_RS19335 or WP_001291990.1

10. Xanthine:NAD+ Oxidoreductase, EC 1.17.1.4
   Water + Nicotinamide adenine dinucleotide + Xanthine -> proton + Nicotinamide adenine dinucleotide - reduced + Urate  (cytosol)
   Genes: BE02_RS19290 or (BE02_RS07195 and BE02_RS07190 and BE02_RS07200)

11. Purine-Nucleoside Phosphorylase (Guanosine), EC 2.4.2.1, 2.4.2.15
   Guanosine + hydrogenphosphate <-> Guanine + alpha-D-Ribose 1-phosphate  (cytosol)
   Genes: BE02_RS20640 or WP_000224877.1

12. Purine nucleoside:orthophosphate ribosyltransferase
   Nebularine + hydrogenphosphate <-> Purine + alpha-D-Ribose 1-phosphate  (cytosol)
   Genes: WP_000224877.1

13. adenosine hydrolase, EC 3.2.2.8
   Adenosine + Water -> Adenine + D-ribose  (cytosol)
   Genes: BE02_RS20420 or BE02_RS10580

14. allantoinase, EC 3.5.2.5
   Allantoin + Water -> allantoate + proton  (cytosol)
   Genes: BE02_RS18210

15. 5-Nucleotidase (IMP), EC 3.1.3.5, 3.1.3.99
   Water + IMP -> Inosine + hydrogenphosphate  (cytosol)
   Genes: BE02_RS18345

16. ureidoglycolate dehydrogenase, EC 1.1.1.154
   Nicotinamide adenine dinucleotide + (-)-Ureidoglycolate -> proton + Nicotinamide adenine dinucleotide - reduced + Oxalureate  (cytosol)
   Genes: (BE02_RS18185 or WP_000703897.1) or (WP_000703897.1 or BE02_RS18185)

17. (S)-urdglyc[c]:nad[c]P+ oxidoreductase, EC 1.1.1.154
   Nicotinamide adenine dinucleotide phosphate + (-)-Ureidoglycolate <-> proton + Nicotinamide adenine dinucleotide phosphate - reduced + Oxalureate  (cytosol)
   Genes: (WP_000703897.1 or BE02_RS18185) or (BE02_RS18185 or WP_000703897.1)

Genes: BE02_RS18155, BE02_RS18160, BE02_RS15665, WP_000126560.1, BE02_RS13540, WP_000567490.1, BE02_RS20420, BE02_RS10580, BE02_RS18210, BE02_RS07115, WP_001295158.1, BE02_RS18345, WP_000224877.1, BE02_RS20640, BE02_RS18185, WP_000703897.1, BE02_RS19945, BE02_RS19335, WP_001291990.1, BE02_RS19290, BE02_RS07195, BE02_RS07190, BE02_RS07200

Subsystem: Purine catabolism